585529.3 (emmamglass/ProbioticsAndWomensHealth): Selenocompound metabolism
Organism: Corynebacterium genitalium ATCC 33030
7 reactions and 19 genes.
The model file names no subsystems; reactions are grouped by the subsystem or pathway that their identifiers have in BiGG, VMH, KEGG or MetaCyc, so a group may be only a fragment of its pathway.
Gene identifiers with a prefix, such as rpc:RPC_4017, appear to be sequence matches in KEGG and can belong to other species.

- Selenate + ATP <-> PPi + Adenylylselenate in the cytosol. ATP:selenate adenylyltransferase (EC 2.7.7.4), encoded by rpc:RPC_4017 or bbt:BBta_6984 or cgv:CGLAU_11220 or rpx:Rpdx1_0803 or cuv:CUREI_10180 or xau:Xaut_1400 or alus:STSP2_00020 or pht:BLM14_12880.
- 3 NADPH + 4 H+ + Selenite <-> 3 H2O + 3 NADP + Selenide in the cytosol. Hydrogen selenide:NADP+ oxidoreductase (EC 1.8.1.-, 1.8.1.9), encoded by rop:ROP_71870 or als:DJ013_04245 or nad:NCTC11293_04798 or mnv:MNVI_37660 or csan:E3227_04095 or kra:Krad_0508 or psim:KR76_26690.
- H2O + ATP + Selenide <-> Selenophosphate + Phosphate + AMP + H+ in the cytosol. Selenide,Water Dikinase (EC 2.7.9.3), encoded by gps:C427_0574.
- Methylselenic acid + 2 NADPH + 3 H+ <-> Methaneselenol + 2 H2O + 2 NADP in the cytosol. methaneselenol:NADP+ oxidoreductase (EC 1.8.1.9), encoded by rop:ROP_71870 or als:DJ013_04245 or nad:NCTC11293_04798 or mnv:MNVI_37660 or csan:E3227_04095 or kra:Krad_0508 or psim:KR76_26690.
- O-Phosphorylhomoserine + Selenocysteine <-> Phosphate + Selenocystathionine in the cytosol. O-phosphorylhomoserine phosphate-lyase (adding selenocysteine) (EC 2.5.1.48), encoded by cii:CIMIT_09450.
- Selenocystathionine + H2O <-> NH3 + Pyruvate + Selenohomocysteine in the cytosol. Selenocystathionine L-homocysteine-lyase (deaminating) (EC 4.4.1.8), encoded by cmd:B841_09820.
- Selenohomocysteine + 5-Methyltetrahydropteroyltri-L-glutamate <-> Selenomethionine + Tetrahydropteroyltri-L-glutamate in the cytosol. 5-methyltetrahydropteroyltri-L-glutamate:L-selenohomocysteine Se-methyltransferase (EC 2.1.1.13, 2.1.1.14), encoded by cgv:CGLAU_00125.